115711.10 (emmamglass/PATHGENN): Pantothenate and CoA biosynthesis
Organism: Chlamydia pneumoniae AR39
6 reactions and 2 genes.
The model file names no subsystems; reactions are grouped by the subsystem or pathway that their identifiers have in BiGG, VMH, KEGG or MetaCyc, so a group may be only a fragment of its pathway.
The model names genes by KEGG entries, such as cpn:CPn0313. These are probably homologs, not this organism's own genes.

- apo-ACP + CoA ⇌ Adenosine 3-5-bisphosphate + ACP in the cytosol. CoA:apo-[acyl-carrier-protein] pantetheinephosphotransferase (EC 2.7.8.-, 2.7.8.7), encoded by cpn:CPn0313.
- PAN + ATP → 4-phosphopantothenate + ADP + H+ in the cytosol. ATP:pantothenate 4'-phosphotransferase (EC 2.7.1.33), no gene assigned.
- 4-phosphopantothenate + CTP + L-Cysteine → (R)-4'-Phosphopantothenoyl-L-cysteine + PPi + CMP + 2 H+ in the cytosol. (R)-4'-Phosphopantothenate:L-Cysteine Ligase (EC 6.3.2.5), no gene assigned.
- (R)-4'-Phosphopantothenoyl-L-cysteine + H+ → CO2 + Phosphopantetheine in the cytosol. N-[(R)-4'-Phosphopantothenoyl]-L-cysteine carboxy-lyase (EC 4.1.1.36), no gene assigned.
- Phosphopantetheine + ATP → PPi + Dephospho-CoA in the cytosol. ATP:pantetheine-4'-phosphate adenylyltransferase (EC 2.7.7.3), no gene assigned.
- Dephospho-CoA + ATP → ADP + CoA + H+ in the cytosol. Dephospho-Coa Kinase (EC 2.7.1.24), encoded by cpn:CPn0611.